4-hydroxyphenylpyruvate biosynthesis in an organism or community that the file does not name
Subsystem of GCA_013304445.1 (dienerlab/2026_strain_course), a genome-scale metabolic model of an organism or community that the file does not name. It holds 12 reactions and 2 genes.

reaction | equation | compartment | EC | gene rule | PMID
rxn11208_c0: methionine aminotransferase | L-Tyrosine + 4-methylthio 2-oxobutyrate <-> L-Methionine + p-hydroxyphenylpyruvate | cytosol | 2.6.1.1, 2.6.1.57, 2.6.1.5, 2.6.1.27 | JAAITA010000003_1_197 or JAAITA010000007_1_57 | -
rxn05108_c0: 2-keto-4-methylthiobutyrate transamination | L-Glutamate + 4-methylthio 2-oxobutyrate <-> 2-Oxoglutarate + L-Methionine | cytosol | 2.6.1.1, 2.6.1.57, 2.6.1.27 | JAAITA010000003_1_197 or JAAITA010000007_1_57 | -
rxn00260_c0: L-Aspartate:2-oxoglutarate aminotransferase | 2-Oxoglutarate + L-Aspartate <-> L-Glutamate + Oxaloacetate | cytosol | 2.6.1.1, 2.6.1.57, 2.6.1.27 | JAAITA010000003_1_197 or JAAITA010000007_1_57 | -
rxn00483_c0: L-Tryptophan:2-oxoglutarate aminotransferase | 2-Oxoglutarate + L-Tryptophan <-> L-Glutamate + Indolepyruvate | cytosol | 2.6.1.1, 2.6.1.57, 2.6.1.27 | JAAITA010000003_1_197 or JAAITA010000007_1_57 | -
rxn00493_c0: L-Phenylalanine:2-oxoglutarate aminotransferase | 2-Oxoglutarate + L-Phenylalanine <-> L-Glutamate + Phenylpyruvate | cytosol | 2.6.1.1, 2.6.1.57, 2.6.1.27 | JAAITA010000003_1_197 or JAAITA010000007_1_57 | -
rxn00527_c0: L-Tyrosine:2-oxoglutarate aminotransferase | 2-Oxoglutarate + L-Tyrosine <-> L-Glutamate + p-hydroxyphenylpyruvate | cytosol | 2.6.1.1, 2.6.1.57, 2.6.1.27 | JAAITA010000003_1_197 or JAAITA010000007_1_57 | -
rxn00647_c0: L-Cysteine:2-oxoglutarate aminotransferase | 2-Oxoglutarate + L-Cysteine <-> L-Glutamate + Mercaptopyruvate | cytosol | 2.6.1.1, 2.6.1.57, 2.6.1.27 | JAAITA010000003_1_197 or JAAITA010000007_1_57 | -
rxn01757_c0: L-Cysteate:2-oxoglutarate aminotransferase | 2-Oxoglutarate + L-Cysteate <-> L-Glutamate + 3-Sulfopyruvate | cytosol | 2.6.1.1, 2.6.1.57, 2.6.1.27 | JAAITA010000003_1_197 or JAAITA010000007_1_57 | -
rxn01906_c0: 3-Sulfino-L-alanine:2-oxoglutarate aminotransferase | 2-Oxoglutarate + 3-Sulfinoalanine <-> L-Glutamate + 3-Sulfinopyruvate | cytosol | 2.6.1.1, 2.6.1.57, 2.6.1.27 | JAAITA010000003_1_197 or JAAITA010000007_1_57 | -
rxn01947_c0: 5-Hydroxy-L-tryptophan:2-oxoglutarate aminotransferase | 2-Oxoglutarate + 5-Hydroxy-L-tryptophan <-> L-Glutamate + 5-Hydroxyindolepyruvate | cytosol | 2.6.1.1, 2.6.1.57, 2.6.1.27 | JAAITA010000003_1_197 or JAAITA010000007_1_57 | -
rxn15507_c0: L-erythro-4-Hydroxyglutamate:2-oxoglutarate aminotransferase | 2-Oxoglutarate + (2S,4R)-2-amino-4-hydroxypentanedioate <-> L-Glutamate + (2R)-2-hydroxy-4-oxopentanedioate | cytosol | 2.6.1.1, 2.6.1.57, 2.6.1.27 | JAAITA010000003_1_197 or JAAITA010000007_1_57 | -
rxn01270_c0: L-arogenate:2-oxoglutarate aminotransferase | Oxaloacetate + Pretyrosine <-> L-Aspartate + Prephenate | cytosol | 2.6.1.1, 2.6.1.57, 2.6.1.27 | JAAITA010000003_1_197 or JAAITA010000007_1_57 | -